Purine metabolism in an organism or community that the file does not name
Subsystem of SRR9220662.asm1 (Gibbons-Lab/2021_microbiome_course_data), a genome-scale metabolic model of an organism or community that the file does not name. It holds 11 reactions and 10 genes.
The model file names no subsystems; reactions are grouped by the subsystem or pathway that their identifiers have in BiGG, VMH, KEGG or MetaCyc, so a group may be only a fragment of its pathway.

1. DGTP:pyruvate 2-O-phosphotransferase, cytosol, EC 2.7.1.40
   DGDP + H+ + Phosphoenolpyruvate => DGTP + Pyruvate  (cytosol)
   Genes: k141_197_247 or k141_197_65

2. Allantoin transport in via proton symport
   Allantoin [extracellular space] + H+ [extracellular space] => Allantoin [cytosol] + H+ [cytosol]
   Genes: k141_76_2

3. ANTDR
   ATP + Reduced FMN => DATP + FMN C17H19N4O9P + H2O  (cytosol)
   Genes: k141_30_31

4. Deoxyguanosine kinase, EC 2.7.1.113, 2.7.1.145, 2.7.1.74
   ATP + Deoxyguanosine => ADP + DGMP + H+  (cytosol)
   Genes: k141_94_9

5. GDPDPKE
   ATP + GTP + 6 H+ => AMP + PppGpp  (cytosol)
   Genes: k141_94_7

6. GDTPR
   H2O + PppGpp => 8 H+ + Phosphate + Guanosine 3',5'-bis(diphosphate)  (cytosol)
   Genes: k141_145_6

7. PPGPPDPE
   H2O + PppGpp => GTP + 7 H+ + Diphosphate  (cytosol)
   Genes: k141_94_7

8. Ribosylpyrimidine nucleosidase, EC 3.2.2.1, 3.2.2.8
   Guanosine + H2O => Guanine + D-Ribose  (cytosol)
   Genes: k141_182_89 or k141_95_69

9. Nucleoside diphosphate kinase  ATPIDP, EC 2.7.4.6
   ATP + IDP <=> ADP + ITP  (cytosol)
   Genes: k141_192_60

10. RNTR2_2
   Reduced FMN + GTP => DGTP + FMN C17H19N4O9P + H2O  (cytosol)
   Genes: k141_30_31

11. DATP:pyruvate O2-phosphotransferase Purine metabolism EC:2.7.1.40
   DADP + H+ + Phosphoenolpyruvate => DATP + Pyruvate  (cytosol)
   Genes: k141_197_65

Genes: k141_197_247, k141_197_65, k141_76_2, k141_30_31, k141_94_9, k141_94_7, k141_145_6, k141_182_89, k141_95_69, k141_192_60